One subsystem of KBase model GCF_000270245.1, a genome-scale metabolic model of Microlunatus phosphovorus NM-1: 17 reactions and 11 genes.
The model file names no subsystems; reactions are grouped by the subsystem or pathway that their identifiers have in BiGG, VMH, KEGG or MetaCyc, so a group may be only a fragment of its pathway.

reaction | equation | compartment | EC | gene rule | PMID
(S)-3-Hydroxyhexadecanoyl-CoA:NAD+ oxidoreductase | NAD + (S)-3-Hydroxyhexadecanoyl-CoA ⇌ NADH + H+ + 3-Oxopalmitoyl-CoA | cytosol | 1.1.1.211, 1.1.1.35 | MLP_RS01555 and MLP_RS22770 and MLP_RS11155 | -
myristoyl-CoA:acetylCoA C-myristoyltransferase | Acetyl-CoA + Myristoyl-CoA ⇌ CoA + 3-Oxopalmitoyl-CoA | cytosol | 2.3.1.155, 2.3.1.16 | MLP_RS11160 and MLP_RS14470 and MLP_RS17895 and MLP_RS14200 | -
Hexanoyl-CoA:acetyl-CoA C-acyltransferase | Acetyl-CoA + Hexanoyl-CoA ⇌ CoA + 3-Oxooctanoyl-CoA | cytosol | 2.3.1.16 | MLP_RS11160 and MLP_RS14470 and MLP_RS17895 and MLP_RS14200 | -
(S)-Hydroxyoctanoyl-CoA:NAD+ oxidoreductase | NAD + (S)-Hydroxyoctanoyl-CoA ⇌ NADH + H+ + 3-Oxooctanoyl-CoA | cytosol | 1.1.1.211, 1.1.1.35 | MLP_RS01555 and MLP_RS22770 and MLP_RS11155 | -
(S)-Hydroxydecanoyl-CoA hydro-lyase | (S)-Hydroxydecanoyl-CoA ⇌ H2O + (2E)-Decenoyl-CoA | cytosol | 4.2.1.17, 4.2.1.74 | MLP_RS11730 and MLP_RS11155 and MLP_RS10210 and MLP_RS20815 and MLP_RS00255 | -
(S)-3-Hydroxydodecanoyl-CoA hydro-lyase | (S)-3-Hydroxydodecanoyl-CoA ⇌ H2O + (2E)-Dodecenoyl-CoA | cytosol | 4.2.1.17, 4.2.1.74 | MLP_RS11730 and MLP_RS11155 and MLP_RS10210 and MLP_RS20815 and MLP_RS00255 | -
(S)-3-Hydroxytetradecanoyl-CoA:NAD+ oxidoreductase | NAD + (S)-3-Hydroxytetradecanoyl-CoA ⇌ NADH + H+ + 3-Oxotetradecanoyl-CoA | cytosol | 1.1.1.211, 1.1.1.35 | MLP_RS01555 and MLP_RS22770 and MLP_RS11155 | -
Lauroyl-CoA:acetyl-CoA C-acyltransferase | Acetyl-CoA + Lauroyl-CoA ⇌ CoA + 3-Oxotetradecanoyl-CoA | cytosol | 2.3.1.16 | MLP_RS11160 and MLP_RS14470 and MLP_RS17895 and MLP_RS14200 | -
(S)-3-Hydroxyhexadecanoyl-CoA hydro-lyase | (S)-3-Hydroxyhexadecanoyl-CoA ⇌ H2O + (2E)-Hexadecenoyl-CoA | cytosol | 4.2.1.17, 4.2.1.74 | MLP_RS11730 and MLP_RS11155 and MLP_RS10210 and MLP_RS20815 and MLP_RS00255 | -
(S)-Hydroxydecanoyl-CoA:NAD+ oxidoreductase | NAD + (S)-Hydroxydecanoyl-CoA ⇌ NADH + H+ + 3-Oxodecanoyl-CoA | cytosol | 1.1.1.211, 1.1.1.35 | MLP_RS01555 and MLP_RS22770 and MLP_RS11155 | -
Octanoyl-CoA:acetyl-CoA C-acyltransferase | Acetyl-CoA + Octanoyl-CoA ⇌ CoA + 3-Oxodecanoyl-CoA | cytosol | 2.3.1.16 | MLP_RS11160 and MLP_RS14470 and MLP_RS17895 and MLP_RS14200 | -
(S)-Hydroxyoctanoyl-CoA hydro-lyase | (S)-Hydroxyoctanoyl-CoA ⇌ H2O + (2E)-Octenoyl-CoA | cytosol | 4.2.1.17, 4.2.1.74 | MLP_RS11730 and MLP_RS11155 and MLP_RS10210 and MLP_RS20815 and MLP_RS00255 | -
Decanoyl-CoA:acetyl-CoA C-acyltransferase | Acetyl-CoA + Decanoyl-CoA ⇌ CoA + 3-Oxododecanoyl-CoA | cytosol | 2.3.1.16 | MLP_RS11160 and MLP_RS14470 and MLP_RS17895 and MLP_RS14200 | -
(S)-3-Hydroxydodecanoyl-CoA:NAD+ oxidoreductase | NAD + (S)-3-Hydroxydodecanoyl-CoA ⇌ NADH + H+ + 3-Oxododecanoyl-CoA | cytosol | 1.1.1.211, 1.1.1.35 | MLP_RS01555 and MLP_RS22770 and MLP_RS11155 | -
(S)-Hydroxyhexanoyl-CoA:NAD+ oxidoreductase | NAD + (S)-Hydroxyhexanoyl-CoA ⇌ NADH + H+ + 3-Oxohexanoyl-CoA | cytosol | 1.1.1.211, 1.1.1.35 | MLP_RS01555 and MLP_RS22770 and MLP_RS11155 | -
butanoyl-CoA:acetyl-CoA C-butanoyltransferase | Acetyl-CoA + Butyryl-CoA ⇌ CoA + 3-Oxohexanoyl-CoA | cytosol | 2.3.1.16, 2.3.1.9 | (MLP_RS11160 and MLP_RS14470 and MLP_RS17895 and MLP_RS14200) or (MLP_RS14470 and MLP_RS17895 and MLP_RS14200) | -
(S)-3-Hydroxytetradecanoyl-CoA hydro-lyase | (S)-3-Hydroxytetradecanoyl-CoA ⇌ H2O + (2E)-Tetradecenoyl-CoA | cytosol | 4.2.1.17, 4.2.1.74 | MLP_RS11730 and MLP_RS11155 and MLP_RS10210 and MLP_RS20815 and MLP_RS00255 | -

Genes: MLP_RS01555, MLP_RS22770, MLP_RS11155, MLP_RS11160, MLP_RS14470, MLP_RS17895, MLP_RS14200, MLP_RS11730, MLP_RS10210, MLP_RS20815, MLP_RS00255

Subsystem: Fatty acid elongation